One subsystem of Path2Models BMID000000141020, a genome-scale metabolic model of Clostridium clariflavum (strain DSM 19732 / NBRC 101661 / EBR45): 1 reaction.
The model assigns no subsystems; reactions are grouped by the KEGG pathway of their KEGG reaction, so a group may be only a fragment of its pathway. Arrows are two-way because the pipeline did not curate directions.

reaction | equation | compartment | EC | gene rule | PMID
2-trans,6-trans-farnesol:NADP+ 1-oxidoreductase | H(+) + (2E,6E)-farnesal + NADPH ⇌ (2E,6E)-farnesol + NADP(+) | intracellular | 1.1.1.216 | - | -

Subsystem: Insect hormone biosynthesis